One subsystem of KBase model GCF_000697965.2, a genome-scale metabolic model of Ensifer adhaerens: 4 reactions and 4 genes.
The model file names no subsystems; reactions are grouped by the subsystem or pathway that their identifiers have in BiGG, VMH, KEGG or MetaCyc, so a group may be only a fragment of its pathway.

1. maltose glucohydrolase, EC 3.2.1.20
   H2O + Maltose → 2 D-Glucose  (cytosol)
   Genes: bglA

2. ATP:alpha-D-glucose-1-phosphate adenylyltransferase, EC 2.7.7.27
   ATP + Glucose-1-phosphate ⇌ PPi + ADPglucose  (cytosol)
   Genes: glgC

3. Sucrose 6-phosphate fructohydrolase, EC 3.2.1.26
   H2O + 6-Phosphosucrose ⇌ D-glucose-6-phosphate + D-Fructose  (cytosol)
   Genes: FA04_RS28095

4. CTP:alpha-D-glucose-1-phosphate cytidylyltransferase, EC 2.7.7.33
   CTP + Glucose-1-phosphate ⇌ PPi + CDP-glucose  (cytosol)
   Genes: rfbF and rfbF

Subsystem: Starch and sucrose metabolism